Glycerophospholipid metabolism in Serratia marcescens LCT SM213 (part 2 of 2)
Subsystem of AGORA2 Serratia marcescens LCT SM213, a genome-scale metabolic model of Serratia marcescens LCT SM213, version 2.01. It holds 190 reactions and 34 genes.

101. anteisoheptadecanoyl-CDPdiacylglycerolsn-glycerol-3-phosphate 3-phosphatidyltransferase (PGSAAI17), EC 2.7.8.5
   CDP-1,2-dianteisoheptadecanoylglycerol (14-methyl-hexadecanoyl, anteiso-C17) + Glycerol 3-phosphate → CMP + H+ + Phosphatidylglycerophosphate (14-methyl-hexadecanoyl, anteiso-C17)  (cytosol)
   Genes: UUS_RS0109330

102. anteisoheptadecanoyl-Phosphatidylglycerophosphate phosphohydrolase (PGPPAI17), EC 3.1.3.27
   H2O + Phosphatidylglycerophosphate (14-methyl-hexadecanoyl, anteiso-C17) → Phosphatidylglycerol (14-methyl-hexadecanoyl, anteiso-C17) + phosphate  (cytosol)
   Genes: UUS_RS0113245 or UUS_RS0105215

103. anteisoheptadecanoyl-CDPdiacylglycerol-serine O-phosphatidyltransferase (PSSAAI17), EC 2.7.8.8
   CDP-1,2-dianteisoheptadecanoylglycerol (14-methyl-hexadecanoyl, anteiso-C17) + L-serine → CMP + H+ + Phosphatidylserine (14-methyl-hexadecanoyl, anteiso-C17)  (cytosol)
   Genes: UUS_RS0119680

104. anteisoheptadecanoyl-phosphatidylserine decarboxylase (PSDAI17), EC 4.1.1.65
   H+ + Phosphatidylserine (14-methyl-hexadecanoyl, anteiso-C17) → CO2 + Phosphatidylethanolamine (14-methyl-hexadecanoyl, anteiso-C17)  (cytosol)
   Genes: UUS_RS0116420

105. isotetradecanoyl-glycerol-3-phosphate O-acyltransferase (G3PATI14), EC 2.3.1.15
   Glycerol 3-phosphate + H+ + fa1coa,Iso-C14:0 CoA Isotetradecanoyl-CoA → 1-isotetradecanoyl-sn-glycerol 3-phosphate (12-methyl-tridecanoyl, iso-C14) + CoA  (cytosol)
   Genes: UUS_RS0122415 or (UUS_RS0109040 and UUS_RS0121545)

106. isotetradecanoyl-1-acylglycerol-3-phosphate O-acyltransferase (ACOAAGPATI14), EC 2.3.1.51
   1-isotetradecanoyl-sn-glycerol 3-phosphate (12-methyl-tridecanoyl, iso-C14) + fa1coa,Iso-C14:0 CoA Isotetradecanoyl-CoA → CoA + H+ + 1,2-diisotetradecanoyl-sn-glycerol 3-phosphate (12-methyl-tridecanoyl, iso-C14)  (cytosol)
   Genes: UUS_RS0121395

107. isotetradecanoyl-phosphatidate cytidylyltransferase (DASYNI14), EC 2.7.7.41
   CTP + H+ + 1,2-diisotetradecanoyl-sn-glycerol 3-phosphate (12-methyl-tridecanoyl, iso-C14) → CDP-1,2-diisotetradecanoylglycerol (12-methyl-tridecanoyl, iso-C14) + Diphosphate  (cytosol)
   Genes: UUS_RS0119840

108. isotetradecanoyl-CDPdiacylglycerolsn-glycerol-3-phosphate 3-phosphatidyltransferase (PGSAI14), EC 2.7.8.5
   CDP-1,2-diisotetradecanoylglycerol (12-methyl-tridecanoyl, iso-C14) + Glycerol 3-phosphate → CMP + H+ + Phosphatidylglycerophosphate (12-methyltridecanoyl, iso-C14)  (cytosol)
   Genes: UUS_RS0109330

109. isotetradecanoyl-Phosphatidylglycerophosphate phosphohydrolase (PGPPI14), EC 3.1.3.27
   H2O + Phosphatidylglycerophosphate (12-methyltridecanoyl, iso-C14) → Phosphatidylglycerol (12-methyltridecanoyl, iso-C14) + phosphate  (cytosol)
   Genes: UUS_RS0113245 or UUS_RS0105215

110. isotetradecanoyl-CDPdiacylglycerol-serine O-phosphatidyltransferase (PSSAI14), EC 2.7.8.8
   CDP-1,2-diisotetradecanoylglycerol (12-methyl-tridecanoyl, iso-C14) + L-serine → CMP + H+ + Phosphatidylserine (12-methyl-tridecanoyl, iso-C14)  (cytosol)
   Genes: UUS_RS0119680

111. isotetradecanoyl-phosphatidylserine decarboxylase (PSDI14), EC 4.1.1.65
   H+ + Phosphatidylserine (12-methyl-tridecanoyl, iso-C14) → CO2 + Phosphatidylethanolamine (12-methyl-tridecanoyl, iso-C14)  (cytosol)
   Genes: UUS_RS0116420

112. isopentadecanoyl-glycerol-3-phosphate O-acyltransferase (G3PATI15), EC 2.3.1.15
   Glycerol 3-phosphate + H+ + fa3coa,Iso-C15:0 CoA Isopentadecanoyl-CoA → 1-isopentadecanoyl-sn-glycerol 3-phosphate (13-methyl-tetradecanoyl, iso-C15) + CoA  (cytosol)
   Genes: UUS_RS0122415 or (UUS_RS0109040 and UUS_RS0121545)

113. isopentadecanoyl-1-acylglycerol-3-phosphate O-acyltransferase (ACOAAGPATI15), EC 2.3.1.51
   1-isopentadecanoyl-sn-glycerol 3-phosphate (13-methyl-tetradecanoyl, iso-C15) + fa3coa,Iso-C15:0 CoA Isopentadecanoyl-CoA → CoA + H+ + 1,2-diisopentadecanoyl-sn-glycerol 3-phosphate (13-methyl-tetradecanoyl, iso-C15)  (cytosol)
   Genes: UUS_RS0121395

114. isopentadecanoyl-phosphatidate cytidylyltransferase (DASYNI15), EC 2.7.7.41
   CTP + H+ + 1,2-diisopentadecanoyl-sn-glycerol 3-phosphate (13-methyl-tetradecanoyl, iso-C15) → CDP-1,2-diisopentadecanoylglycerol (13-methyl-tetradecanoyl, iso-C15) + Diphosphate  (cytosol)
   Genes: UUS_RS0119840

115. isopentadecanoyl-CDPdiacylglycerolsn-glycerol-3-phosphate 3-phosphatidyltransferase (PGSAI15), EC 2.7.8.5
   CDP-1,2-diisopentadecanoylglycerol (13-methyl-tetradecanoyl, iso-C15) + Glycerol 3-phosphate → CMP + H+ + Phosphatidylglycerophosphate (13-methyltetradecanoyl, iso-C15)  (cytosol)
   Genes: UUS_RS0109330

116. isopentadecanoyl-Phosphatidylglycerophosphate phosphohydrolase (PGPPI15), EC 3.1.3.27
   H2O + Phosphatidylglycerophosphate (13-methyltetradecanoyl, iso-C15) → Phosphatidylglycerol (13-methyltetradecanoyl, iso-C15) + phosphate  (cytosol)
   Genes: UUS_RS0113245 or UUS_RS0105215

117. isopentadecanoyl-CDPdiacylglycerol-serine O-phosphatidyltransferase (PSSAI15), EC 2.7.8.8
   CDP-1,2-diisopentadecanoylglycerol (13-methyl-tetradecanoyl, iso-C15) + L-serine → CMP + H+ + Phosphatidylserine (13-methyl-tetradecanoyl, iso-C15)  (cytosol)
   Genes: UUS_RS0119680

118. isopentadecanoyl-phosphatidylserine decarboxylase (PSDI15), EC 4.1.1.65
   H+ + Phosphatidylserine (13-methyl-tetradecanoyl, iso-C15) → CO2 + Phosphatidylethanolamine (13-methyl-tetradecanoyl, iso-C15)  (cytosol)
   Genes: UUS_RS0116420

119. isohexadecanoyl-glycerol-3-phosphate O-acyltransferase (G3PATI16), EC 2.3.1.15
   Glycerol 3-phosphate + H+ + fa6coa,Iso-C16:0 CoA Isohexadecanoyl-CoA → 1-isohexadecanoyl-sn-glycerol 3-phosphate (14-methyl-pentadecanoyl, iso-C16) + CoA  (cytosol)
   Genes: UUS_RS0122415 or (UUS_RS0121545 and UUS_RS0109040)

120. isohexadecanoyl-1-acylglycerol-3-phosphate O-acyltransferase (ACOAAGPATI16), EC 2.3.1.51
   1-isohexadecanoyl-sn-glycerol 3-phosphate (14-methyl-pentadecanoyl, iso-C16) + fa6coa,Iso-C16:0 CoA Isohexadecanoyl-CoA → CoA + H+ + 1,2-diisohexadecanoyl-sn-glycerol 3-phosphate (14-methyl-pentadecanoyl, iso-C16)  (cytosol)
   Genes: UUS_RS0121395

121. isohexadecanoyl-phosphatidate cytidylyltransferase (DASYNI16), EC 2.7.7.41
   CTP + H+ + 1,2-diisohexadecanoyl-sn-glycerol 3-phosphate (14-methyl-pentadecanoyl, iso-C16) → CDP-1,2-diisohexadecanoylglycerol (14-methyl-pentadecanoyl, iso-C16) + Diphosphate  (cytosol)
   Genes: UUS_RS0119840

122. isohexadecanoyl-CDPdiacylglycerolsn-glycerol-3-phosphate 3-phosphatidyltransferase (PGSAI16), EC 2.7.8.5
   CDP-1,2-diisohexadecanoylglycerol (14-methyl-pentadecanoyl, iso-C16) + Glycerol 3-phosphate → CMP + H+ + Phosphatidylglycerophosphate (14-methylpentadecanoyl, iso-C16)  (cytosol)
   Genes: UUS_RS0109330

123. isohexadecanoyl-Phosphatidylglycerophosphate phosphohydrolase (PGPPI16), EC 3.1.3.27
   H2O + Phosphatidylglycerophosphate (14-methylpentadecanoyl, iso-C16) → Phosphatidylglycerol (14-methylpentadecanoyl, iso-C16) + phosphate  (cytosol)
   Genes: UUS_RS0113245 or UUS_RS0105215

124. isohexadecanoyl-CDPdiacylglycerol-serine O-phosphatidyltransferase (PSSAI16), EC 2.7.8.8
   CDP-1,2-diisohexadecanoylglycerol (14-methyl-pentadecanoyl, iso-C16) + L-serine → CMP + H+ + Phosphatidylserine (14-methyl-pentadecanoyl, iso-C16)  (cytosol)
   Genes: UUS_RS0119680

125. isohexadecanoyl-phosphatidylserine decarboxylase (PSDI16), EC 4.1.1.65
   H+ + Phosphatidylserine (14-methyl-pentadecanoyl, iso-C16) → CO2 + Phosphatidylethanolamine (14-methyl-pentadecanoyl, iso-C16)  (cytosol)
   Genes: UUS_RS0116420

126. isoheptadecanoyl-glycerol-3-phosphate O-acyltransferase (G3PATI17), EC 2.3.1.15
   Glycerol 3-phosphate + fa11coa, Iso-C17:0 CoA Isoheptadecanoyl-CoA → 1-isoheptadecanoyl-sn-glycerol 3-phosphate (15-methyl-hexadecanoyl, iso-C17) + CoA  (cytosol)
   Genes: UUS_RS0122415 or (UUS_RS0109040 and UUS_RS0121545)

127. isoheptadecanoyl-1-acylglycerol-3-phosphate O-acyltransferase (ACOAAGPATI17), EC 2.3.1.51
   1-isoheptadecanoyl-sn-glycerol 3-phosphate (15-methyl-hexadecanoyl, iso-C17) + fa11coa, Iso-C17:0 CoA Isoheptadecanoyl-CoA → CoA + 1,2-diisoheptadecanoyl-sn-glycerol 3-phosphate (15-methyl-hexadecanoyl, iso-C17)  (cytosol)
   Genes: UUS_RS0121395

128. isoheptadecanoyl-phosphatidate cytidylyltransferase (DASYNI17), EC 2.7.7.41
   CTP + H+ + 1,2-diisoheptadecanoyl-sn-glycerol 3-phosphate (15-methyl-hexadecanoyl, iso-C17) → CDP-1,2-diisoheptadecanoylglycerol (15-methyl-hexadecanoyl, iso-C17) + Diphosphate  (cytosol)
   Genes: UUS_RS0119840

129. isoheptadecanoyl-CDPdiacylglycerolsn-glycerol-3-phosphate 3-phosphatidyltransferase (PGSAI17), EC 2.7.8.5
   CDP-1,2-diisoheptadecanoylglycerol (15-methyl-hexadecanoyl, iso-C17) + Glycerol 3-phosphate → CMP + H+ + Phosphatidylglycerophosphate (15-methyl-hexadecanoyl, iso-C17)  (cytosol)
   Genes: UUS_RS0109330

130. isoheptadecanoyl-Phosphatidylglycerophosphate phosphohydrolase (PGPPI17), EC 3.1.3.27
   H2O + Phosphatidylglycerophosphate (15-methyl-hexadecanoyl, iso-C17) → Phosphatidylglycerol (15-methyl-hexadecanoyl, iso-C17) + phosphate  (cytosol)
   Genes: UUS_RS0113245 or UUS_RS0105215

131. isoheptadecanoyl-CDPdiacylglycerol-serine O-phosphatidyltransferase (PSSAI17), EC 2.7.8.8
   CDP-1,2-diisoheptadecanoylglycerol (15-methyl-hexadecanoyl, iso-C17) + L-serine → CMP + H+ + Phosphatidylserine (15-methyl-hexadecanoyl, iso-C17)  (cytosol)
   Genes: UUS_RS0119680

132. isoheptadecanoyl-phosphatidylserine decarboxylase (PSDI17), EC 4.1.1.65
   H+ + Phosphatidylserine (15-methyl-hexadecanoyl, iso-C17) → CO2 + Phosphatidylethanolamine (15-methyl-hexadecanoyl, iso-C17)  (cytosol)
   Genes: UUS_RS0116420

133. glycerol-3-phosphate dehydrogenase (NADP) (G3PD2), EC 1.1.1.94
   Glycerol 3-phosphate + NADP+ → Dihydroxyacetone phosphate + H+ + NADPH  (cytosol)
   Genes: UUS_RS0118605

134. glycerol-3-phosphate dehydrogenase (ubiquinone-8) (G3PD5), EC 1.1.99.5
   Glycerol 3-phosphate + Ubiquinone-8 → Dihydroxyacetone phosphate + Ubiquinol-8  (cytosol)
   Genes: UUS_RS0123270 or (UUS_RS0117190 and UUS_RS0117185)

135. glycerol-3-phosphate dehydrogenase (menaquinone-8) (G3PD6), EC 1.1.99.5
   Glycerol 3-phosphate + Menaquinone 8 → Dihydroxyacetone phosphate + Menaquinol 8  (cytosol)
   Genes: UUS_RS0123270 or (UUS_RS0117190 and UUS_RS0117185)

136. glycerol-3-phosphate dehydrogenase (demethylmenaquinone-8) (G3PD7), EC 1.1.99.5
   2-Demethylmenaquinone 8 + Glycerol 3-phosphate → 2-Demethylmenaquinol 8 + Dihydroxyacetone phosphate  (cytosol)
   Genes: UUS_RS0123270 or (UUS_RS0117190 and UUS_RS0117185)

137. glycerol 3 phosphate dehydrogenase FAD irreversible (G3PD8i)
   FAD + Glycerol 3-phosphate → Dihydroxyacetone phosphate + FADH2  (cytosol)
   Genes: UUS_RS0117185 or UUS_RS0123270 or UUS_RS0117190

138. Phosphatidylserine syntase (n-C14:0) (PSSA140), EC 2.7.8.8
   CDP-1,2-ditetradecanoylglycerol + L-serine → CMP + H+ + phosphatidylserine (ditetradecanoyl, n-C14:0)  (cytosol)
   Genes: UUS_RS0119680

139. Phosphatidylserine decarboxylase (n-C14:0) (PSD140), EC 4.1.1.65
   H+ + phosphatidylserine (ditetradecanoyl, n-C14:0) → CO2 + phosphatidylethanolamine (ditetradecanoyl, n-C14:0)  (cytosol)
   Genes: UUS_RS0116420

140. diacylglycerol kinase (n-C12:0) (DAGK120), EC 2.7.1.107
   1,2-Diacyl-sn-glycerol (didodecanoyl, n-C12:0) + ATP → ADP + H+ + 1,2-didodecanoyl-sn-glycerol 3-phosphate  (cytosol)
   Genes: UUS_RS0122410 or UUS_RS0102245

141. diacylglycerol kinase (n-C14:0) (DAGK140), EC 2.7.1.107
   1,2-Diacyl-sn-glycerol (ditetradecanoyl, n-C14:0) + ATP → ADP + H+ + 1,2-ditetradecanoyl-sn-glycerol 3-phosphate  (cytosol)
   Genes: UUS_RS0102245 or UUS_RS0122410

142. diacylglycerol kinase (n-C14:1) (DAGK141), EC 2.7.1.107
   1,2-Diacyl-sn-glycerol (ditetradec-7-enoyl, n-C14:1) + ATP → ADP + H+ + 1,2-ditetradec-7-enoyl-sn-glycerol 3-phosphate  (cytosol)
   Genes: UUS_RS0122410 or UUS_RS0102245

143. diacylglycerol kinase (n-C16:0) (DAGK160), EC 2.7.1.107
   1,2-Diacyl-sn-glycerol (dihexadecanoyl, n-C16:0) + ATP → ADP + H+ + 1,2-dihexadecanoyl-sn-glycerol 3-phosphate  (cytosol)
   Genes: UUS_RS0122410 or UUS_RS0102245

144. diacylglycerol kinase (n-C16:1) (DAGK161), EC 2.7.1.107
   1,2-Diacyl-sn-glycerol (dihexadec-9-enoyl, n-C16:1) + ATP → ADP + H+ + 1,2-dihexadec-9-enoyl-sn-glycerol 3-phosphate  (cytosol)
   Genes: UUS_RS0102245 or UUS_RS0122410

145. diacylglycerol kinase (n-C18:0) (DAGK180), EC 2.7.1.107
   1,2-Diacyl-sn-glycerol (dioctadecanoyl, n-C18:0) + ATP → ADP + H+ + 1,2-dioctadecanoyl-sn-glycerol 3-phosphate  (cytosol)
   Genes: UUS_RS0102245 or UUS_RS0122410

146. diacylglycerol kinase (n-C18:1) (DAGK181), EC 2.7.1.107
   1,2-Diacyl-sn-glycerol (dioctadec-11-enoyl, n-C18:1) + ATP → ADP + H+ + 1,2-dioctadec-11-enoyl-sn-glycerol 3-phosphate  (cytosol)
   Genes: UUS_RS0122410 or UUS_RS0102245

147. Glycerophosphodiester Phosphodiesterase (Glycerophosphocholine) (GPDDA1), EC 3.1.4.2, 3.1.4.46
   sn-Glycero-3-phosphocholine + H2O → Choline + Glycerol 3-phosphate + H+  (cytosol)
   Genes: (UUS_RS0113890 or UUS_RS0117035) or UUS_RS0117200

148. anteisoheptadecanoyl-Diacylglycerol kinase (IAHDGK), EC 2.7.1.107
   1,2-Dianteisoheptadecanoyl-sn-glycerol + ATP → ADP + H+ + 1,2-dianteisoheptadecanoyl-sn-glycerol 3-phosphate (14-methyl-hexadecanoyl, anteiso-C17)  (cytosol)
   Genes: UUS_RS0122410 or UUS_RS0102245

149. anteisopentadecanoyl-Diacylglycerol kinase (IAPDGK), EC 2.7.1.107
   1,2-Dianteisopentadecanoyl-sn-glycerol + ATP → ADP + H+ + 1,2-dianteisopentadecanoyl-sn-glycerol 3-phosphate (12-methyl-tetradecanoyl, anteiso-C15)  (cytosol)
   Genes: UUS_RS0102245 or UUS_RS0122410

150. isoheptadecanoyl-Diacylglycerol kinase (IHDGK), EC 2.7.1.107
   1,2-Diisoheptadecanoyl-sn-glycerol + ATP → ADP + H+ + 1,2-diisoheptadecanoyl-sn-glycerol 3-phosphate (15-methyl-hexadecanoyl, iso-C17)  (cytosol)
   Genes: UUS_RS0122410 or UUS_RS0102245

151. isohexadecanoyl-Diacylglycerol kinase (IHXDGK), EC 2.7.1.107
   1,2-Diisohexadecanoyl-sn-glycerol + ATP → ADP + H+ + 1,2-diisohexadecanoyl-sn-glycerol 3-phosphate (14-methyl-pentadecanoyl, iso-C16)  (cytosol)
   Genes: UUS_RS0102245 or UUS_RS0122410

152. isopentadecanoyl-Diacylglycerol kinase (IPDGK), EC 2.7.1.107
   1,2-Diisopentadecanoyl-sn-glycerol + ATP → ADP + H+ + 1,2-diisopentadecanoyl-sn-glycerol 3-phosphate (13-methyl-tetradecanoyl, iso-C15)  (cytosol)
   Genes: UUS_RS0122410 or UUS_RS0102245

153. isotetradecanoyl-Diacylglycerol kinase (ITDGK), EC 2.7.1.107
   1,2-Diisotetradecanoyl-sn-glycerol + ATP → ADP + H+ + 1,2-diisotetradecanoyl-sn-glycerol 3-phosphate (12-methyl-tridecanoyl, iso-C14)  (cytosol)
   Genes: UUS_RS0122410 or UUS_RS0102245

154. Lysophospholipase L1 (2-acylglycerophosphoethanolamine, n-C12:0) (LPLIPAL1E120), EC 3.1.1.5
   1-Acyl-sn-glycero-3-phosphoethanolamine (n-C12:0) + H2O → laurate + sn-Glycero-3-phosphoethanolamine + H+  (cytosol)
   Genes: UUS_RS0111725 or UUS_RS0117210

155. Glycerophosphodiester phosphodiesterase (Glycerophosphoethanolamine) (GPDDA2), EC 3.1.4.46
   sn-Glycero-3-phosphoethanolamine + H2O → Ethanolamine + Glycerol 3-phosphate + H+  (cytosol)
   Genes: (UUS_RS0117035 or UUS_RS0113890) or UUS_RS0117200

156. Lysophospholipase L1 (2-acylglycerophosphoethanolamine, n-C14:0) (LPLIPAL1E140), EC 3.1.1.5
   1-Acyl-sn-glycero-3-phosphoethanolamine (n-C14:0) + H2O → sn-Glycero-3-phosphoethanolamine + H+ + tetradecanoate (n-C14:0)  (cytosol)
   Genes: UUS_RS0111725 or UUS_RS0117210

157. Lysophospholipase L1 (2-acylglycerophosphoethanolamine, n-C14:1) (LPLIPAL1E141), EC 3.1.1.5
   1-Acyl-sn-glycero-3-phosphoethanolamine (n-C14:1) + H2O → sn-Glycero-3-phosphoethanolamine + H+ + tetradecenoate (n-C14:1)  (cytosol)
   Genes: UUS_RS0111725 or UUS_RS0117210

158. Lysophospholipase L1 (2-acylglycerophosphoethanolamine, n-C16:0) (LPLIPAL1E160), EC 3.1.1.5
   1-Acyl-sn-glycero-3-phosphoethanolamine (n-C16:0) + H2O → sn-Glycero-3-phosphoethanolamine + H+ + Hexadecanoate (n-C16:0)  (cytosol)
   Genes: UUS_RS0111725 or UUS_RS0117210

159. Lysophospholipase L1 (2-acylglycerophosphoethanolamine, n-C16:1) (LPLIPAL1E161), EC 3.1.1.5
   1-Acyl-sn-glycero-3-phosphoethanolamine (n-C16:1) + H2O → sn-Glycero-3-phosphoethanolamine + H+ + Hexadecenoate (n-C16:1)  (cytosol)
   Genes: UUS_RS0111725 or UUS_RS0117210

160. Lysophospholipase L1 (2-acylglycerophosphoethanolamine, n-C18:0) (LPLIPAL1E180), EC 3.1.1.5
   1-Acyl-sn-glycero-3-phosphoethanolamine (n-C18:0) + H2O → sn-Glycero-3-phosphoethanolamine + H+ + octadecanoate (n-C18:0)  (cytosol)
   Genes: UUS_RS0111725 or UUS_RS0117210

161. Lysophospholipase L1 (2-acylglycerophosphoethanolamine, n-C18:1) (LPLIPAL1E181), EC 3.1.1.5
   1-Acyl-sn-glycero-3-phosphoethanolamine (n-C18:1) + H2O → sn-Glycero-3-phosphoethanolamine + H+ + octadecenoate (n-C18:1)  (cytosol)
   Genes: UUS_RS0111725 or UUS_RS0117210

162. Lysophospholipase L1 (2-acylglycerophosphoglycerol, n-C12:0) (LPLIPAL1G120), EC 3.1.1.5
   1-Acyl-sn-glycero-3-phosphoglycerol (n-C12:0) + H2O → laurate + Glycerophosphoglycerol + H+  (cytosol)
   Genes: UUS_RS0111725 or UUS_RS0117210

163. Glycerophosphodiester phosphodiesterase (Glycerophosphoglycerol) (GPDDA4), EC 3.1.4.46
   Glycerophosphoglycerol + H2O → Glycerol 3-phosphate + Glycerol + H+  (cytosol)
   Genes: (UUS_RS0117035 or UUS_RS0113890) or UUS_RS0117200

164. Lysophospholipase L1 (2-acylglycerophosphoglycerol, n-C14:0) (LPLIPAL1G140), EC 3.1.1.5
   1-Acyl-sn-glycero-3-phosphoglycerol (n-C14:0) + H2O → Glycerophosphoglycerol + H+ + tetradecanoate (n-C14:0)  (cytosol)
   Genes: UUS_RS0111725 or UUS_RS0117210

165. Lysophospholipase L1 (2-acylglycerophosphoglycerol, n-C14:1) (LPLIPAL1G141), EC 3.1.1.5
   1-Acyl-sn-glycero-3-phosphoglycerol (n-C14:1) + H2O → Glycerophosphoglycerol + H+ + tetradecenoate (n-C14:1)  (cytosol)
   Genes: UUS_RS0111725 or UUS_RS0117210

166. Lysophospholipase L1 (2-acylglycerophosphoglycerol, n-C16:0) (LPLIPAL1G160), EC 3.1.1.5
   1-Acyl-sn-glycero-3-phosphoglycerol (n-C16:0) + H2O → Glycerophosphoglycerol + H+ + Hexadecanoate (n-C16:0)  (cytosol)
   Genes: UUS_RS0111725 or UUS_RS0117210

167. Lysophospholipase L1 (2-acylglycerophosphoglycerol, n-C16:1) (LPLIPAL1G161), EC 3.1.1.5
   1-Acyl-sn-glycero-3-phosphoglycerol (n-C16:1) + H2O → Glycerophosphoglycerol + H+ + Hexadecenoate (n-C16:1)  (cytosol)
   Genes: UUS_RS0111725 or UUS_RS0117210

168. Lysophospholipase L1 (2-acylglycerophosphoglycerol, n-C18:0) (LPLIPAL1G180), EC 3.1.1.5
   1-Acyl-sn-glycero-3-phosphoglycerol (n-C18:0) + H2O → Glycerophosphoglycerol + H+ + octadecanoate (n-C18:0)  (cytosol)
   Genes: UUS_RS0111725 or UUS_RS0117210

169. Lysophospholipase L1 (2-acylglycerophosphoglycerol, n-C18:1) (LPLIPAL1G181), EC 3.1.1.5
   1-Acyl-sn-glycero-3-phosphoglycerol (n-C18:1) + H2O → Glycerophosphoglycerol + H+ + octadecenoate (n-C18:1)  (cytosol)
   Genes: UUS_RS0111725 or UUS_RS0117210

170. Lysophospholipase L2 (2-acylglycerophosphotidate, n-C12:0) (LPLIPAL2A120), EC 3.1.1.5
   2-dodecanoyl-sn-glycerol 3-phosphate + H2O → laurate + Glycerol 3-phosphate + 2 H+  (cytosol)
   Genes: UUS_RS0111725 or UUS_RS0117210

171. Lysophospholipase L2 (2-acylglycerophosphotidate, n-C14:0) (LPLIPAL2A140), EC 3.1.1.5
   2-tetradecanoyl-sn-glycerol 3-phosphate + H2O → Glycerol 3-phosphate + 2 H+ + tetradecanoate (n-C14:0)  (cytosol)
   Genes: UUS_RS0111725 or UUS_RS0117210

172. Lysophospholipase L2 (2-acylglycerophosphotidate, n-C14:1) (LPLIPAL2A141), EC 3.1.1.5
   2-tetradec-7-enoyl-sn-glycerol 3-phosphate + H2O → Glycerol 3-phosphate + 2 H+ + tetradecenoate (n-C14:1)  (cytosol)
   Genes: UUS_RS0111725 or UUS_RS0117210

173. Lysophospholipase L2 (2-acylglycerophosphotidate, n-C16:0) (LPLIPAL2A160), EC 3.1.1.5
   2-hexadecanoyl-sn-glycerol 3-phosphate + H2O → Glycerol 3-phosphate + 2 H+ + Hexadecanoate (n-C16:0)  (cytosol)
   Genes: UUS_RS0111725 or UUS_RS0117210

174. Lysophospholipase L2 (2-acylglycerophosphotidate, n-C16:1) (LPLIPAL2A161), EC 3.1.1.5
   2-hexadec-9-enoyl-sn-glycerol 3-phosphate + H2O → Glycerol 3-phosphate + 2 H+ + Hexadecenoate (n-C16:1)  (cytosol)
   Genes: UUS_RS0111725 or UUS_RS0117210

175. Lysophospholipase L2 (2-acylglycerophosphotidate, n-C18:0) (LPLIPAL2A180), EC 3.1.1.5
   2-octadecanoyl-sn-glycerol 3-phosphate + H2O → Glycerol 3-phosphate + 2 H+ + octadecanoate (n-C18:0)  (cytosol)
   Genes: UUS_RS0111725 or UUS_RS0117210

176. Lysophospholipase L2 (2-acylglycerophosphotidate, n-C18:1) (LPLIPAL2A181), EC 3.1.1.5
   2-octadec-11-enoyl-sn-glycerol 3-phosphate + H2O → Glycerol 3-phosphate + 2 H+ + octadecenoate (n-C18:1)  (cytosol)
   Genes: UUS_RS0111725 or UUS_RS0117210

177. Lysophospholipase L2 (2-acylglycerophosphoethanolamine, n-C12:0) (LPLIPAL2E120), EC 3.1.1.5
   2-Acyl-sn-glycero-3-phosphoethanolamine (n-C12:0) + H2O → laurate + sn-Glycero-3-phosphoethanolamine + H+  (cytosol)
   Genes: UUS_RS0111725 or UUS_RS0117210

178. Lysophospholipase L2 (2-acylglycerophosphoethanolamine, n-C14:0) (LPLIPAL2E140), EC 3.1.1.5
   2-Acyl-sn-glycero-3-phosphoethanolamine (n-C14:0) + H2O → sn-Glycero-3-phosphoethanolamine + H+ + tetradecanoate (n-C14:0)  (cytosol)
   Genes: UUS_RS0111725 or UUS_RS0117210

179. Lysophospholipase L2 (2-acylglycerophosphoethanolamine, n-C14:1) (LPLIPAL2E141), EC 3.1.1.5
   2-Acyl-sn-glycero-3-phosphoethanolamine (n-C14:1) + H2O → sn-Glycero-3-phosphoethanolamine + H+ + tetradecenoate (n-C14:1)  (cytosol)
   Genes: UUS_RS0111725 or UUS_RS0117210

180. Lysophospholipase L2 (2-acylglycerophosphoethanolamine, n-C16:0) (LPLIPAL2E160), EC 3.1.1.5
   2-Acyl-sn-glycero-3-phosphoethanolamine (n-C16:0) + H2O → sn-Glycero-3-phosphoethanolamine + H+ + Hexadecanoate (n-C16:0)  (cytosol)
   Genes: UUS_RS0111725 or UUS_RS0117210

181. Lysophospholipase L2 (2-acylglycerophosphoethanolamine, n-C16:1) (LPLIPAL2E161), EC 3.1.1.5
   2-Acyl-sn-glycero-3-phosphoethanolamine (n-C16:1) + H2O → sn-Glycero-3-phosphoethanolamine + H+ + Hexadecenoate (n-C16:1)  (cytosol)
   Genes: UUS_RS0111725 or UUS_RS0117210

182. Lysophospholipase L2 (2-acylglycerophosphoethanolamine, n-C18:0) (LPLIPAL2E180), EC 3.1.1.5
   2-Acyl-sn-glycero-3-phosphoethanolamine (n-C18:0) + H2O → sn-Glycero-3-phosphoethanolamine + H+ + octadecanoate (n-C18:0)  (cytosol)
   Genes: UUS_RS0111725 or UUS_RS0117210

183. Lysophospholipase L2 (2-acylglycerophosphoethanolamine, n-C18:1) (LPLIPAL2E181), EC 3.1.1.5
   2-Acyl-sn-glycero-3-phosphoethanolamine (n-C18:1) + H2O → sn-Glycero-3-phosphoethanolamine + H+ + octadecenoate (n-C18:1)  (cytosol)
   Genes: UUS_RS0111725 or UUS_RS0117210

184. Lysophospholipase L2 (2-acylglycerophosphoglycerol, n-C12:0) (LPLIPAL2G120), EC 3.1.1.5
   2-Acyl-sn-glycero-3-phosphoglycerol (n-C12:0) + H2O → laurate + Glycerophosphoglycerol + H+  (cytosol)
   Genes: UUS_RS0111725 or UUS_RS0117210

185. Lysophospholipase L2 (2-acylglycerophosphoglycerol, n-C14:0) (LPLIPAL2G140), EC 3.1.1.5
   2-Acyl-sn-glycero-3-phosphoglycerol (n-C14:0) + H2O → Glycerophosphoglycerol + H+ + tetradecanoate (n-C14:0)  (cytosol)
   Genes: UUS_RS0111725 or UUS_RS0117210

186. Lysophospholipase L2 (2-acylglycerophosphoglycerol, n-C14:1) (LPLIPAL2G141), EC 3.1.1.5
   2-Acyl-sn-glycero-3-phosphoglycerol (n-C14:1) + H2O → Glycerophosphoglycerol + H+ + tetradecenoate (n-C14:1)  (cytosol)
   Genes: UUS_RS0111725 or UUS_RS0117210

187. Lysophospholipase L2 (2-acylglycerophosphoglycerol, n-C16:0) (LPLIPAL2G160), EC 3.1.1.5
   2-Acyl-sn-glycero-3-phosphoglycerol (n-C16:0) + H2O → Glycerophosphoglycerol + H+ + Hexadecanoate (n-C16:0)  (cytosol)
   Genes: UUS_RS0111725 or UUS_RS0117210

188. Lysophospholipase L2 (2-acylglycerophosphoglycerol, n-C16:1) (LPLIPAL2G161), EC 3.1.1.5
   2-Acyl-sn-glycero-3-phosphoglycerol (n-C16:1) + H2O → Glycerophosphoglycerol + H+ + Hexadecenoate (n-C16:1)  (cytosol)
   Genes: UUS_RS0111725 or UUS_RS0117210

189. Lysophospholipase L2 (2-acylglycerophosphoglycerol, n-C18:0) (LPLIPAL2G180), EC 3.1.1.5
   2-Acyl-sn-glycero-3-phosphoglycerol (n-C18:0) + H2O → Glycerophosphoglycerol + H+ + octadecanoate (n-C18:0)  (cytosol)
   Genes: UUS_RS0111725 or UUS_RS0117210

190. Lysophospholipase L2 (2-acylglycerophosphoglycerol, n-C18:1) (LPLIPAL2G181), EC 3.1.1.5
   2-Acyl-sn-glycero-3-phosphoglycerol (n-C18:1) + H2O → Glycerophosphoglycerol + H+ + octadecenoate (n-C18:1)  (cytosol)
   Genes: UUS_RS0111725 or UUS_RS0117210